Pathway: Microbial metabolism in diverse environments - Pluralibacter gergoviae (part 2 of 3)
KEGG pathway pge01120
Organism: Pluralibacter gergoviae (Prokaryotes > Bacteria > Enterobacteria > Pluralibacter)
Genes are placed on KEGG's reference pathway by orthology. The organism may not use every step.

## Lysine degradation, bacteria, L-lysine => glutarate => succinate/acetyl-CoA (module M00957, partly present)
(9) Crotonoyl-CoA <=> (S)-3-Hydroxybutanoyl-CoA. (S)-3-Hydroxybutanoyl-CoA <=> Crotonoyl-CoA + H2O (R03026, EC 4.2.1.17). Catalysed by enoyl-CoA hydratase: LG71_17835; 3-hydroxyacyl-CoA dehydrogenase / enoyl-CoA hydratase / 3-hydroxybutyryl-CoA epimerase: fadJ; 3-hydroxyacyl-CoA dehydrogenase / enoyl-CoA hydratase / 3-hydroxybutyryl-CoA epimerase / enoyl-CoA isomerase: fadB.
(10) (S)-3-Hydroxybutanoyl-CoA <=> Acetoacetyl-CoA. (S)-3-Hydroxybutanoyl-CoA + NAD+ <=> Acetoacetyl-CoA + NADH + H+ (R01975, EC 1.1.1.35). Catalysed by 3-hydroxyacyl-CoA dehydrogenase / enoyl-CoA hydratase / 3-hydroxybutyryl-CoA epimerase: fadJ; 3-hydroxyacyl-CoA dehydrogenase / enoyl-CoA hydratase / 3-hydroxybutyryl-CoA epimerase / enoyl-CoA isomerase: fadB.
(11) Acetoacetyl-CoA <=> Acetyl-CoA. 2 Acetyl-CoA <=> CoA + Acetoacetyl-CoA (R00238, EC 2.3.1.16, 2.3.1.9). Catalysed by acetyl-CoA C-acetyltransferase: LG71_09045, LG71_14350; acetyl-CoA acyltransferase: fadA, fadI.

## Homoprotocatechuate degradation, homoprotocatechuate => 2-oxohept-3-enedioate (module M00533, partly present)
(1) 3,4-Dihydroxyphenylacetate <=> 2-Hydroxy-5-carboxymethylmuconate semialdehyde. Reaction R03303. No gene is listed for this step.
(2) 2-Hydroxy-5-carboxymethylmuconate semialdehyde <=> 5-Carboxymethyl-2-hydroxymuconate. 2-Hydroxy-5-carboxymethylmuconate semialdehyde + NAD+ + H2O <=> 5-Carboxymethyl-2-hydroxymuconate + NADH + H+ (R04418, EC 1.2.1.60). Catalysed by 5-carboxymethyl-2-hydroxymuconic-semialdehyde dehydrogenase: LG71_25460.
(3) 5-Carboxymethyl-2-hydroxymuconate <=> 5-Carboxy-2-oxohept-3-enedioate (R04379, EC 5.3.3.10). Catalysed by 5-carboxymethyl-2-hydroxymuconate isomerase: LG71_25470.
(4) 5-Carboxy-2-oxohept-3-enedioate <=> 2-Hydroxyhepta-2,4-dienedioate. 5-Carboxy-2-oxohept-3-enedioate <=> 2-Hydroxyhepta-2,4-dienedioate + CO2 (R04380, EC 4.1.1.68). Catalysed by 5-oxopent-3-ene-1,2,5-tricarboxylate decarboxylase / 2-hydroxyhepta-2,4-diene-1,7-dioate isomerase: LG71_25455.
(5) 2-Hydroxyhepta-2,4-dienedioate <=> 2-Oxohept-3-enedioate. 2-Oxohept-3-enedioate <=> 2-Hydroxyhepta-2,4-dienedioate (R04134, EC 5.3.3.-). Catalysed by 5-oxopent-3-ene-1,2,5-tricarboxylate decarboxylase / 2-hydroxyhepta-2,4-diene-1,7-dioate isomerase: LG71_25455.

## Dimethylsulfoniopropionate (DMSP) degradation, cleavage pathway, DMSP => acetyl-CoA (module M00991, partly present)
(1) S,S-Dimethyl-beta-propiothetin <=> Dimethyl sulfide + 3-Hydroxypropanoate. Reaction R13452. No gene is listed for this step.
(2) 3-Hydroxypropanoate <=> 3-Oxopropanoate (R13457). Catalysed by 3-hydroxypropionate dehydrogenase: LG71_17465.
(3) 3-Oxopropanoate <=> Acetyl-CoA. 3-Oxopropanoate + CoA + NAD+ <=> Acetyl-CoA + CO2 + NADH + H+ (R00705, EC 1.2.1.18, 1.2.1.27). Catalysed by malonate-semialdehyde dehydrogenase (acetylating) / methylmalonate-semialdehyde dehydrogenase: LG71_03820, LG71_17470. Alternatively: 3-Oxopropanoate + CoA + NADP+ <=> Acetyl-CoA + CO2 + NADPH + H+ (R00706, EC 1.2.1.18). Catalysed by malonate-semialdehyde dehydrogenase (acetylating) / methylmalonate-semialdehyde dehydrogenase: LG71_03820, LG71_17470.

## Further reactions
- Acetyl-CoA <=> Malonyl-CoA. ATP + Acetyl-CoA + HCO3- <=> ADP + Orthophosphate + Malonyl-CoA (R00742, EC 6.4.1.2). Catalysed by acetyl-CoA carboxylase, biotin carboxylase subunit: LG71_01430; acetyl-CoA carboxylase carboxyl transferase subunit alpha: LG71_24150; acetyl-CoA carboxylase carboxyl transferase subunit beta: LG71_11670; acetyl-CoA carboxylase biotin carboxyl carrier protein: LG71_01425; acetyl-CoA/propionyl-CoA/long-chain acyl-CoA carboxylase, biotin carboxylase, biotin carboxyl carrier protein: LG71_07750.
- 3-Hydroxypropionyl-CoA <=> Propenoyl-CoA. 3-Hydroxypropionyl-CoA <=> Propenoyl-CoA + H2O (R03045, EC 4.2.1.17). Catalysed by enoyl-CoA hydratase: LG71_17835; 3-hydroxyacyl-CoA dehydrogenase / enoyl-CoA hydratase / 3-hydroxybutyryl-CoA epimerase: fadJ; 3-hydroxyacyl-CoA dehydrogenase / enoyl-CoA hydratase / 3-hydroxybutyryl-CoA epimerase / enoyl-CoA isomerase: fadB.
- Propenoyl-CoA <=> Propanoyl-CoA. Propanoyl-CoA + NADP+ <=> Propenoyl-CoA + NADPH + H+ (R00919, EC 1.3.1.-). Catalysed by acrylyl-CoA reductase (NADPH): LG71_01405.
- Propanoyl-CoA <=> (S)-Methylmalonyl-CoA. ATP + Propanoyl-CoA + HCO3- <=> ADP + Orthophosphate + (S)-Methylmalonyl-CoA (R01859, EC 6.4.1.3). Catalysed by acetyl-CoA/propionyl-CoA/long-chain acyl-CoA carboxylase, biotin carboxylase, biotin carboxyl carrier protein: LG71_07750.
- 3-Methylfumaryl-CoA <=> (3S)-Citramalyl-CoA. 3-Methylfumaryl-CoA + H2O <=> (3S)-Citramalyl-CoA (R09282, EC 4.2.1.153). Catalysed by 3-methylfumaryl-CoA hydratase: LG71_13515.
- Oxaloacetate + Acetyl-CoA <=> Citrate. Citrate + CoA <=> Acetyl-CoA + H2O + Oxaloacetate (R00351, EC 2.3.3.1, 2.3.3.5). Catalysed by citrate synthase: gltA (LG71_21290); 2-methylcitrate synthase: LG71_00505.
- Isocitrate <=> Oxalosuccinate. Isocitrate + NADP+ <=> Oxalosuccinate + NADPH + H+ (R01899, EC 1.1.1.42). Catalysed by isocitrate dehydrogenase: LG71_18695.
- Oxalosuccinate <=> 2-Oxoglutarate. Oxalosuccinate <=> 2-Oxoglutarate + CO2 (R00268, EC 1.1.1.42). Catalysed by isocitrate dehydrogenase: LG71_18695.
- 2-Oxoglutarate <=> L-Glutamate. L-Glutamate + NADP+ + H2O <=> 2-Oxoglutarate + Ammonia + NADPH + H+ (R00248, EC 1.4.1.13, 1.4.1.3, 1.4.1.4). Catalysed by glutamate dehydrogenase (NAD(P)+): LG71_16840; glutamate dehydrogenase (NADP+): LG71_18510; glutamate synthase (NADPH) large chain: gltB (LG71_01270); glutamate synthase (NADPH) small chain: LG71_01275.
- L-Lysine <=> D-Lysine (R00460, EC 5.1.1.10). Catalysed by amino-acid racemase: LG71_09075.
- Delta1-Piperideine-2-carboxylate <=> L-Pipecolate. L-Pipecolate + NADP+ <=> Delta1-Piperideine-2-carboxylate + NADPH + H+ (R02203, EC 1.5.1.21). Catalysed by delta1-piperideine-2-carboxylate reductase: LG71_25405.
- 2-Oxoadipate <=> (R)-2-Hydroxyglutarate. 2-Oxoadipate + Oxygen <=> (R)-2-Hydroxyglutarate + CO2 (R13011, EC 1.13.11.93). Catalysed by 2-oxoadipate dioxygenase/decarboxylase: LG71_17685.
- (R)-2-Hydroxyglutarate <=> 2-Oxoglutarate (R13036, EC 1.1.-.-). Catalysed by (R)-2-hydroxyglutarate dehydrogenase: LG71_15365.
- Glycine <=> L-Serine. 5,10-Methylenetetrahydrofolate + Glycine + H2O <=> Tetrahydrofolate + L-Serine (R00945, EC 2.1.2.1). Catalysed by glycine hydroxymethyltransferase: LG71_10825, glyA (LG71_22485).
- Hydroxypyruvate <=> D-Glycerate. D-Glycerate + NAD+ <=> Hydroxypyruvate + NADH + H+ (R01388, EC 1.1.1.81). Catalysed by glyoxylate/hydroxypyruvate/2-ketogluconate reductase: LG71_02015; glyoxylate/hydroxypyruvate reductase: LG71_05195, ghrA (LG71_19155).
- D-Glycerate <=> 2-Phospho-D-glycerate. D-Glycerate + ATP <=> 2-Phospho-D-glycerate + ADP (R08572, EC 2.7.1.165). Catalysed by glycerate 2-kinase: LG71_11155.
- 2-Phospho-D-glycerate <=> Phosphoenolpyruvate. 2-Phospho-D-glycerate <=> Phosphoenolpyruvate + H2O (R00658, EC 4.2.1.11). Catalysed by enolase 1/2/3: LG71_03110, eno (LG71_09445).
- p-Tolualdehyde <=> Toluate. p-Tolualdehyde + NADP+ + H2O <=> Toluate + NADPH + H+ (R05289, EC 1.2.1.28). Catalysed by benzaldehyde dehydrogenase (NAD): LG71_17515.
- 2-Methylbenzaldehyde <=> o-Toluate. 2-Methylbenzaldehyde + NADP+ + H2O <=> o-Toluate + NADPH + H+ (R05663, EC 1.2.1.28). Catalysed by benzaldehyde dehydrogenase (NAD): LG71_17515.
- 3-Methylbenzaldehyde <=> m-Methylbenzoate. 3-Methylbenzaldehyde + NADP+ + H2O <=> m-Methylbenzoate + NADPH + H+ (R05664, EC 1.2.1.28). Catalysed by benzaldehyde dehydrogenase (NAD): LG71_17515.
- Acetate <=> Acetyl-CoA. ATP + Acetate + CoA <=> AMP + Diphosphate + Acetyl-CoA (R00235, EC 6.2.1.1). Catalysed by acetyl-CoA synthetase: LG71_05880.
- CO2 <=> Formate. CO2 + Hydrogen <=> Formate (R12754, EC 1.17.98.5). Catalysed by formate dehydrogenase (hydrogenase) / hydrogen-dependent carbon dioxide reductase: LG71_05895, LG71_05900, LG71_09750, LG71_13795, LG71_13800.
- 10-Formyltetrahydrofolate <=> 5,10-Methenyltetrahydrofolate. 5,10-Methenyltetrahydrofolate + H2O <=> 10-Formyltetrahydrofolate + H+ (R01655, EC 3.5.4.9). Catalysed by methylenetetrahydrofolate dehydrogenase (NADP+) / methenyltetrahydrofolate cyclohydrolase: LG71_22555.
- 5,10-Methenyltetrahydrofolate <=> 5,10-Methylenetetrahydrofolate. 5,10-Methylenetetrahydrofolate + NADP+ <=> 5,10-Methenyltetrahydrofolate + NADPH (R01220, EC 1.5.1.5). Catalysed by methylenetetrahydrofolate dehydrogenase (NADP+) / methenyltetrahydrofolate cyclohydrolase: LG71_22555.
- 5,10-Methylenetetrahydrofolate <=> 5-Methyltetrahydrofolate. 5-Methyltetrahydrofolate + NAD+ <=> 5,10-Methylenetetrahydrofolate + NADH + H+ (R07168, EC 1.5.1.54). Catalysed by methylenetetrahydrofolate reductase (NADH): metF (LG71_04705).
- (2R)-3-Sulfolactate <=> 3-Sulfopyruvate. (2R)-3-Sulfolactate + NAD+ <=> 3-Sulfopyruvate + NADH + H+ (R07136, EC 1.1.1.37). Catalysed by malate dehydrogenase: LG71_01320.
- L-Aspartate <=> 4-Phospho-L-aspartate. ATP + L-Aspartate <=> ADP + 4-Phospho-L-aspartate (R00480, EC 2.7.2.4). Catalysed by aspartate kinase: LG71_05385; bifunctional aspartokinase / homoserine dehydrogenase 1: thrA (LG71_24985); bifunctional aspartokinase / homoserine dehydrogenase 2: metL (LG71_04700).
- 4-Phospho-L-aspartate <=> L-Aspartate 4-semialdehyde. L-Aspartate 4-semialdehyde + Orthophosphate + NADP+ <=> 4-Phospho-L-aspartate + NADPH + H+ (R02291, EC 1.2.1.11). Catalysed by aspartate-semialdehyde dehydrogenase: LG71_01565.
- Ascorbate <=> L-Ascorbate 6-phosphate. Protein N(pi)-phospho-L-histidine + Ascorbate <=> Protein histidine + L-Ascorbate 6-phosphate (R07671, EC 2.7.1.194). Catalysed by ascorbate PTS system EIIA or EIIAB component: LG71_11790; ascorbate PTS system EIIB component: LG71_11795; ascorbate PTS system EIIC component: LG71_11800.
- L-Ribulose 5-phosphate <=> D-Xylulose 5-phosphate (R05850, EC 5.1.3.4). Catalysed by L-ribulose-5-phosphate 4-epimerase: araD (LG71_24770).
- 6-Phospho-D-gluconate <=> 2-Dehydro-3-deoxy-6-phospho-D-gluconate. 6-Phospho-D-gluconate <=> 2-Dehydro-3-deoxy-6-phospho-D-gluconate + H2O (R02036, EC 4.2.1.12). Catalysed by phosphogluconate dehydratase: LG71_14515.
- Oxaloacetate <=> Phosphoenolpyruvate. ATP + Oxaloacetate <=> ADP + Phosphoenolpyruvate + CO2 (R00341, EC 4.1.1.49). Catalysed by phosphoenolpyruvate carboxykinase (ATP): LG71_02945.
- (S)-Malate <=> Pyruvate + CO2. (S)-Malate + NADP+ <=> Pyruvate + CO2 + NADPH + H+ (R00216, EC 1.1.1.40). Catalysed by malate dehydrogenase (oxaloacetate-decarboxylating)(NADP+): LG71_11255.
- Benzaldehyde <=> Benzoate. Benzaldehyde + NAD+ + H2O <=> Benzoate + NADH + H+ (R01419, EC 1.2.1.28). Catalysed by benzaldehyde dehydrogenase (NAD): LG71_17515.
- Nitrite <=> Ammonia. Ammonia + 3 NADP+ + 2 H2O <=> Nitrite + 3 NADPH + 3 H+ (R00789, EC 1.7.1.4). Catalysed by nitrite reductase [NAD(P)H]: LG71_20430.
- Acetaldehyde <=> Acetate. Acetaldehyde + NAD+ + H2O <=> Acetate + NADH + H+ (R00710, EC 1.2.1.3). Catalysed by aldehyde dehydrogenase (NAD+): LG71_16175.
- Acetaldehyde <=> Acetate. Acetaldehyde + NADP+ + H2O <=> Acetate + NADPH + H+ (R00711, EC 1.2.1.-). Catalysed by aldehyde dehydrogenase: LG71_02170, LG71_09055.
- Glycolate <=> Glyoxylate. Glycolate + NADP+ <=> Glyoxylate + NADPH + H+ (R00465, EC 1.1.1.79). Catalysed by glyoxylate/hydroxypyruvate/2-ketogluconate reductase: LG71_02015; glyoxylate/hydroxypyruvate reductase: LG71_05195, ghrA.
- Succinate + 2-Hydroxy-2,4-pentadienoate <=> 2-Hydroxy-6-oxonona-2,4-diene-1,9-dioate. 2-Hydroxy-2,4-pentadienoate + Succinate <=> 2-Hydroxy-6-oxonona-2,4-diene-1,9-dioate + H2O (R02603, EC 3.7.1.14). Catalysed by 2-hydroxy-6-oxonona-2,4-dienedioate hydrolase: LG71_09610.
- Fumarate + Acetoacetate <=> 4-Fumarylacetoacetate. Acetoacetate + Fumarate <=> 4-Fumarylacetoacetate + H2O (R01364, EC 3.7.1.2). Catalysed by fumarylacetoacetate (FAA) hydrolase: LG71_16510.
- (S)-Malate <=> Glyoxylate. (S)-Malate + CoA <=> Acetyl-CoA + H2O + Glyoxylate (R00472, EC 2.3.3.9). Catalysed by malate synthase: LG71_05300.
- Pyruvate <=> Phosphoenolpyruvate. ATP + Pyruvate <=> ADP + Phosphoenolpyruvate (R00200, EC 2.7.1.40). Catalysed by pyruvate kinase: LG71_14500, LG71_15420.
- Phosphonoacetaldehyde <=> Acetaldehyde. Phosphonoacetaldehyde + H2O <=> Acetaldehyde + Orthophosphate (R00747, EC 3.11.1.1). Catalysed by phosphonoacetaldehyde hydrolase: LG71_04015.
- Pyruvate <=> Acetyl-CoA. Pyruvate + CoA + NAD+ <=> Acetyl-CoA + CO2 + NADH + H+ (R00209, EC 1.2.1.104). Catalysed by pyruvate dehydrogenase E1 component: aceE (LG71_24500); dihydrolipoyl dehydrogenase: LG71_24490; pyruvate dehydrogenase E2 component (dihydrolipoyllysine-residue acetyltransferase): aceF (LG71_24495).
- Pyruvate <=> Acetyl-CoA. Acetyl-CoA + Formate <=> CoA + Pyruvate (R00212, EC 2.3.1.54). Catalysed by formate C-acetyltransferase: LG71_20025.
- Pyruvate + Succinate semialdehyde <=> 2,4-Dihydroxyhept-2-enedioate. Succinate semialdehyde + Pyruvate <=> 2,4-Dihydroxyhept-2-enedioate (R01647, EC 4.1.2.52). Catalysed by 4-hydroxy-2-oxoheptanedioate aldolase: LG71_25480.
- Succinate semialdehyde <=> Succinate. Succinate semialdehyde + NAD+ + H2O <=> Succinate + NADH + H+ (R00713, EC 1.2.1.16, 1.2.1.24). Catalysed by succinate-semialdehyde dehydrogenase / glutarate-semialdehyde dehydrogenase: gabD, LG71_06650, LG71_25310; succinate-semialdehyde dehydrogenase: LG71_16765.
- Succinate semialdehyde <=> Succinate. Succinate semialdehyde + NADP+ + H2O <=> Succinate + NADPH + H+ (R00714, EC 1.2.1.16, 1.2.1.79). Catalysed by succinate-semialdehyde dehydrogenase / glutarate-semialdehyde dehydrogenase: gabD, LG71_06650, LG71_25310; succinate-semialdehyde dehydrogenase: LG71_16765.
- (S)-3-Hydroxybutanoyl-CoA <=> Acetoacetyl-CoA. (S)-3-Hydroxybutanoyl-CoA + NADP+ <=> Acetoacetyl-CoA + NADPH + H+ (R01976, EC 1.1.1.157). Catalysed by 3-hydroxybutyryl-CoA dehydrogenase: LG71_14355, LG71_17825.
- 4-Methylcatechol <=> 3-Methyl-cis,cis-hexadienedioate. 4-Methylcatechol + Oxygen <=> 3-Methyl-cis,cis-hexadienedioate (R05299, EC 1.13.11.1). Catalysed by catechol 1,2-dioxygenase: LG71_13750, LG71_16190.
- 3-Methyl-cis,cis-hexadienedioate <=> 3-Methylmuconolactone (R09229, EC 5.5.1.1). Catalysed by muconate cycloisomerase: LG71_13740.
- L-Glutamate <=> L-Glutamine. 2 L-Glutamate + NADP+ <=> L-Glutamine + 2-Oxoglutarate + NADPH + H+ (R00114, EC 1.4.1.13). Catalysed by glutamate synthase (NADPH) large chain: gltB; glutamate synthase (NADPH) small chain: LG71_01275.
- L-Glutamate <=> 2-Oxoglutarate. L-Glutamate + NAD+ + H2O <=> 2-Oxoglutarate + Ammonia + NADH + H+ (R00243, EC 1.4.1.3). Catalysed by glutamate dehydrogenase (NAD(P)+): LG71_16840.
- 2-Oxoglutarate <=> Succinyl-CoA. 2-Oxoglutarate + CoA + NAD+ <=> Succinyl-CoA + CO2 + NADH + H+ (R08549, EC 1.2.1.105). Catalysed by 2-oxoglutarate dehydrogenase E1 component: LG71_21265; dihydrolipoyl dehydrogenase: LG71_24490; 2-oxoglutarate dehydrogenase E2 component (dihydrolipoamide succinyltransferase): LG71_21260.
- 4-Aminobutanoate <=> Succinate semialdehyde. 4-Aminobutanoate + 2-Oxoglutarate <=> Succinate semialdehyde + L-Glutamate (R01648, EC 2.6.1.19). Catalysed by 4-aminobutyrate aminotransferase: LG71_01710; 4-aminobutyrate aminotransferase / (S)-3-amino-2-methylpropionate transaminase / 5-aminovalerate transaminase: LG71_05930, LG71_22340.
- L-Glutamate <=> L-Glutamyl-tRNA(Glu). tRNA(Glu) + L-Glutamate + ATP <=> L-Glutamyl-tRNA(Glu) + Diphosphate + AMP (R05578, EC 6.1.1.17). Catalysed by glutamyl-tRNA synthetase: gltX (LG71_11430).
- L-Glutamyl-tRNA(Glu) <=> (S)-4-Amino-5-oxopentanoate. L-Glutamyl-tRNA(Glu) + NADPH + H+ <=> (S)-4-Amino-5-oxopentanoate + tRNA(Glu) + NADP+ (R04109, EC 1.2.1.70). Catalysed by glutamyl-tRNA reductase: hemA (LG71_14950).
- (S)-4-Amino-5-oxopentanoate <=> 5-Aminolevulinate. 5-Aminolevulinate <=> (S)-4-Amino-5-oxopentanoate (R02272, EC 5.4.3.8). Catalysed by glutamate-1-semialdehyde 2,1-aminomutase: LG71_24290.
- 5-Aminolevulinate <=> Porphobilinogen. 2 5-Aminolevulinate <=> Porphobilinogen + 2 H2O (R00036, EC 4.2.1.24). Catalysed by porphobilinogen synthase: LG71_23545.
- Porphobilinogen <=> Hydroxymethylbilane. 4 Porphobilinogen + H2O <=> Hydroxymethylbilane + 4 Ammonia (R00084, EC 2.5.1.61). Catalysed by hydroxymethylbilane synthase: hemC (LG71_05005).
- Hydroxymethylbilane <=> Uroporphyrinogen III. Hydroxymethylbilane <=> Uroporphyrinogen III + H2O (R03165, EC 4.2.1.75). Catalysed by uroporphyrinogen-III synthase: hemD (LG71_05000).
- Uroporphyrinogen III <=> Precorrin 2. 2 S-Adenosyl-L-methionine + Uroporphyrinogen III <=> 2 S-Adenosyl-L-homocysteine + Precorrin 2 (R03194, EC 2.1.1.107). Catalysed by uroporphyrin-III C-methyltransferase / precorrin-2 dehydrogenase / sirohydrochlorin ferrochelatase: cysG (LG71_02850), LG71_09480; uroporphyrin-III C-methyltransferase: LG71_20670; uroporphyrin-III C-methyltransferase: LG71_25790.
- Precorrin 2 <=> Sirohydrochlorin. Precorrin 2 + NAD+ <=> Sirohydrochlorin + NADH + H+ (R03947, EC 1.3.1.76). Catalysed by uroporphyrin-III C-methyltransferase / precorrin-2 dehydrogenase / sirohydrochlorin ferrochelatase: cysG, LG71_09480.
- Isocitrate <=> Glyoxylate. Isocitrate <=> Succinate + Glyoxylate (R00479, EC 4.1.3.1). Catalysed by isocitrate/methylisocitrate lyase: LG71_05305.
- 3-Phospho-D-glycerate <=> 3-Phosphonooxypyruvate. 3-Phospho-D-glycerate + NAD+ <=> 3-Phosphonooxypyruvate + NADH + H+ (R01513, EC 1.1.1.95). Catalysed by D-3-phosphoglycerate dehydrogenase / 2-oxoglutarate reductase: LG71_08740, LG71_17065, LG71_23670.
- Glycerone phosphate <=> Methylglyoxal. Glycerone phosphate <=> Methylglyoxal + Orthophosphate (R01016, EC 4.2.3.3). Catalysed by methylglyoxal synthase: mgsA (LG71_19750).
- D-Ribose 5-phosphate <=> 5-Phospho-alpha-D-ribose 1-diphosphate. ATP + D-Ribose 5-phosphate <=> AMP + 5-Phospho-alpha-D-ribose 1-diphosphate (R01049, EC 2.7.6.1). Catalysed by ribose-phosphate pyrophosphokinase: LG71_02765, LG71_14935.
- L-Serine <=> O-Acetyl-L-serine. L-Serine + Acetyl-CoA <=> O-Acetyl-L-serine + CoA (R00586, EC 2.3.1.30). Catalysed by serine O-acetyltransferase: cysE (LG71_02260).
- Hydrogen sulfide + O-Acetyl-L-serine <=> Acetate + L-Cysteine. O-Acetyl-L-serine + Hydrogen sulfide <=> L-Cysteine + Acetate (R00897, EC 2.5.1.47). Catalysed by cysteine synthase: LG71_11345, LG71_23090.
- L-Serine <=> 5,10-Methylenetetrahydromethanopterin. L-Serine + 5,6,7,8-Tetrahydromethanopterin <=> 5,10-Methylenetetrahydromethanopterin + Glycine + H2O (R09099, EC 2.1.2.1). Catalysed by glycine hydroxymethyltransferase: LG71_10825, glyA.
- 2-Phospho-D-glycerate <=> 3-Phospho-D-glycerate (R01518, EC 5.4.2.11, 5.4.2.12). Catalysed by 2,3-bisphosphoglycerate-dependent phosphoglycerate mutase: gpmA (LG71_21115); 2,3-bisphosphoglycerate-independent phosphoglycerate mutase: LG71_02285; 2,3-bisphosphoglycerate-dependent phosphoglycerate mutase: LG71_25010.
- alpha-D-Glucose 6-phosphate <=> beta-D-Fructose 6-phosphate (R02740, EC 5.3.1.9). Catalysed by glucose-6-phosphate isomerase: pgi.
- Toluate <=> cis-1,2-Dihydroxy-4-methylcyclohexa-3,5-diene-1-carboxylate. Toluate + Oxygen + NADPH + H+ <=> cis-1,2-Dihydroxy-4-methylcyclohexa-3,5-diene-1-carboxylate + NADP+ (R05291, EC 1.14.12.-). Catalysed by benzoate/toluate 1,2-dioxygenase subunit alpha: LG71_16195; benzoate/toluate 1,2-dioxygenase subunit beta: LG71_16200; benzoate/toluate 1,2-dioxygenase reductase component: LG71_16205.
- cis-1,2-Dihydroxy-4-methylcyclohexa-3,5-diene-1-carboxylate <=> 4-Methylcatechol. cis-1,2-Dihydroxy-4-methylcyclohexa-3,5-diene-1-carboxylate + NADP+ <=> 4-Methylcatechol + CO2 + NADPH + H+ (R05293, EC 1.3.1.67). Catalysed by dihydroxycyclohexadiene carboxylate dehydrogenase: benD.
- 4-Maleylacetoacetate <=> 4-Fumarylacetoacetate (R03181, EC 5.2.1.2). Catalysed by maleylacetoacetate isomerase: LG71_12555.
- 2,5-Dihydroxybenzoate <=> Maleylpyruvate. 2,5-Dihydroxybenzoate + Oxygen <=> Maleylpyruvate (R02656, EC 1.13.11.4). Catalysed by gentisate 1,2-dioxygenase: LG71_12545.
- 3-Fumarylpyruvate <=> Fumarate + Pyruvate. 3-Fumarylpyruvate + H2O <=> Fumarate + Pyruvate (R01085, EC 3.7.1.20, 3.7.1.5). Catalysed by acylpyruvate hydrolase: LG71_10045; fumarylpyruvate hydrolase: LG71_12550.
- 4-Hydroxybenzoate <=> Phenol. 4-Hydroxybenzoate <=> Phenol + CO2 (R01238, EC 4.1.1.61). Catalysed by vanillate/4-hydroxybenzoate decarboxylase subunit C: LG71_09555; flavin prenyltransferase: LG71_08945, LG71_09550, LG71_11695; vanillate/4-hydroxybenzoate decarboxylase subunit D: LG71_09560.
- 3,4-Dihydroxybenzoate <=> 3-Carboxy-cis,cis-muconate. 3,4-Dihydroxybenzoate + Oxygen <=> 3-Carboxy-cis,cis-muconate (R01631, EC 1.13.11.3). Catalysed by protocatechuate 3,4-dioxygenase, alpha subunit: LG71_17695; protocatechuate 3,4-dioxygenase, beta subunit: LG71_17690.
- Formate <=> CO2. Formate + NAD+ <=> H+ + CO2 + NADH (R00519, EC 1.17.1.9). Catalysed by formate dehydrogenase major subunit: LG71_04525, LG71_04530; formate dehydrogenase iron-sulfur subunit: LG71_04520; formate dehydrogenase subunit gamma: LG71_04515.
- 4-Hydroxybenzoate <=> 3,4-Dihydroxybenzoate. 4-Hydroxybenzoate + Oxygen + NADPH + H+ <=> 3,4-Dihydroxybenzoate + NADP+ + H2O (R01298, EC 1.14.13.2). Catalysed by p-hydroxybenzoate 3-monooxygenase: LG71_25195.
- 3-Hydroxybenzoate <=> 2,5-Dihydroxybenzoate. 3-Hydroxybenzoate + Oxygen + NADH + H+ <=> 2,5-Dihydroxybenzoate + NAD+ + H2O (R02589, EC 1.14.13.24). Catalysed by 3-hydroxybenzoate 6-monooxygenase: LG71_12560.
- Benzoate <=> (1R,6S)-1,6-Dihydroxycyclohexa-2,4-diene-1-carboxylate. Benzoate + NADPH + H+ + Oxygen <=> (1R,6S)-1,6-Dihydroxycyclohexa-2,4-diene-1-carboxylate + NADP+ (R05622, EC 1.14.12.10). Catalysed by benzoate/toluate 1,2-dioxygenase subunit alpha: LG71_16195; benzoate/toluate 1,2-dioxygenase subunit beta: LG71_16200; benzoate/toluate 1,2-dioxygenase reductase component: LG71_16205.
- 2,3-Dihydroxytoluene <=> 2-Hydroxy-6-keto-2,4-heptadienoate. 2,3-Dihydroxytoluene + Oxygen <=> 2-Hydroxy-6-keto-2,4-heptadienoate (R04089, EC 1.13.11.2). Catalysed by catechol 2,3-dioxygenase: LG71_12250.
- Formaldehyde <=> Formate. Formaldehyde + NAD+ + H2O <=> Formate + NADH + H+ (R00604, EC 1.2.1.46). Catalysed by glutathione-independent formaldehyde dehydrogenase: LG71_16945.
- S-(Hydroxymethyl)glutathione <=> S-Formylglutathione. S-(Hydroxymethyl)glutathione + NAD+ <=> S-Formylglutathione + NADH + H+ (R06983, EC 1.1.1.284). Catalysed by S-(hydroxymethyl)glutathione dehydrogenase / alcohol dehydrogenase: LG71_16010.
- S-Formylglutathione <=> Formate. S-Formylglutathione + H2O <=> Formate + Glutathione (R00527, EC 3.1.2.12). Catalysed by S-formylglutathione hydrolase: LG71_12480.
- 3-Hydroxybenzaldehyde <=> 3-Hydroxybenzoate. 3-Hydroxybenzaldehyde + NAD+ + H2O <=> 3-Hydroxybenzoate + NADH + H+ (R07667, EC 1.2.1.28). Catalysed by benzaldehyde dehydrogenase (NAD): LG71_17515.
- 4-Hydroxybenzaldehyde <=> 4-Hydroxybenzoate. 4-Hydroxybenzaldehyde + NAD+ + H2O <=> 4-Hydroxybenzoate + NADH + H+ (R01293, EC 1.2.1.28). Catalysed by benzaldehyde dehydrogenase (NAD): LG71_17515.
- D-Gluconic acid <=> 6-Phospho-D-gluconate. ATP + D-Gluconic acid <=> ADP + 6-Phospho-D-gluconate (R01737, EC 2.7.1.12). Catalysed by gluconokinase: gntK (LG71_01605).
- D-Gluconic acid <=> 2-Keto-D-gluconic acid. D-Gluconic acid + NADP+ <=> 2-Keto-D-gluconic acid + NADPH + H+ (R01739, EC 1.1.1.215). Catalysed by glyoxylate/hydroxypyruvate/2-ketogluconate reductase: LG71_02015.
- D-Gluconic acid <=> 2-Keto-D-gluconic acid. D-Gluconic acid + FAD <=> 2-Keto-D-gluconic acid + FADH2 (R01741, EC 1.1.99.3). Catalysed by gluconate 2-dehydrogenase alpha chain: LG71_14860; gluconate 2-dehydrogenase gamma chain: LG71_19375.
- 2-Dehydro-3-deoxy-D-gluconate <=> (4S)-4,6-Dihydroxy-2,5-dioxohexanoate. 2-Dehydro-3-deoxy-D-gluconate + NAD+ <=> (4S)-4,6-Dihydroxy-2,5-dioxohexanoate + NADH + H+ (R01542, EC 1.1.1.127). Catalysed by 2-dehydro-3-deoxy-D-gluconate 5-dehydrogenase: LG71_09070.
- L-Aspartate 4-semialdehyde <=> (2S,4S)-4-Hydroxy-2,3,4,5-tetrahydrodipicolinate. L-Aspartate 4-semialdehyde + Pyruvate <=> (2S,4S)-4-Hydroxy-2,3,4,5-tetrahydrodipicolinate + H2O (R10147, EC 4.3.3.7). Catalysed by 4-hydroxy-tetrahydrodipicolinate synthase: LG71_00045, LG71_02125, LG71_03900, LG71_11190, LG71_25645.
- 2-Oxohept-3-enedioate <=> 2,4-Dihydroxyhept-2-enedioate. 2-Oxohept-3-enedioate + H2O <=> 2,4-Dihydroxyhept-2-enedioate (R04132, EC 4.2.1.-). Catalysed by 2-oxo-hept-3-ene-1,7-dioate hydratase: LG71_25475.
- 3-Hydroxypimeloyl-CoA <=> 3-Oxopimeloyl-CoA. 3-Hydroxypimeloyl-CoA + NAD+ <=> 3-Oxopimeloyl-CoA + NADH + H+ (R05305, EC 1.1.1.35). Catalysed by 3-hydroxyacyl-CoA dehydrogenase / enoyl-CoA hydratase / 3-hydroxybutyryl-CoA epimerase: fadJ; 3-hydroxyacyl-CoA dehydrogenase / enoyl-CoA hydratase / 3-hydroxybutyryl-CoA epimerase / enoyl-CoA isomerase: fadB.
- 3-Oxopimeloyl-CoA <=> Glutaryl-CoA. 3-Oxopimeloyl-CoA + CoA <=> Glutaryl-CoA + Acetyl-CoA (R05586, EC 2.3.1.16). Catalysed by acetyl-CoA acyltransferase: fadA, fadI.
- Xanthine <=> Urate. Xanthine + NAD+ + H2O <=> Urate + NADH + H+ (R02103, EC 1.17.1.4). Catalysed by xanthine dehydrogenase small subunit: LG71_16625; xanthine dehydrogenase large subunit: LG71_16630.
- 5-Hydroxyisourate <=> 5-Hydroxy-2-oxo-4-ureido-2,5-dihydro-1H-imidazole-5-carboxylate. 5-Hydroxyisourate + H2O <=> 5-Hydroxy-2-oxo-4-ureido-2,5-dihydro-1H-imidazole-5-carboxylate (R06601, EC 3.5.2.17). Catalysed by 5-hydroxyisourate hydrolase: LG71_09005, LG71_23935.
- (S)-Allantoin <=> Allantoate. (S)-Allantoin + H2O <=> Allantoate (R02425, EC 3.5.2.5). Catalysed by allantoinase: LG71_23980.
- Urea <=> HCO3- + Ammonia. Urea + 2 H2O <=> HCO3- + 2 Ammonia (R13420, EC 3.5.1.5). Catalysed by urease subunit alpha: ureC (LG71_00410); urease subunit beta: ureB (LG71_00405); urease subunit gamma: ureA (LG71_00400).
- Ammonia <=> L-Glutamine. ATP + L-Glutamate + Ammonia <=> ADP + Orthophosphate + L-Glutamine (R00253, EC 6.3.1.2). Catalysed by glutamine synthetase: glnA (LG71_04465).
- (S)-Allantoin <=> (R)(-)-Allantoin (R03925, EC 5.1.99.3). Catalysed by allantoin racemase: LG71_23985.
- Urate <=> 5-Hydroxyisourate. Urate + NADH + H+ + Oxygen <=> 5-Hydroxyisourate + NAD+ + H2O (R09514, EC 1.14.13.113). Catalysed by FAD-dependent urate hydroxylase: LG71_17645.
- Dimethyl sulfide <=> Dimethyl sulfoxide. Dimethyl sulfide + Menaquinone + H2O <=> Dimethyl sulfoxide + Menaquinol (R09501, EC 1.8.5.3). Catalysed by anaerobic dimethyl sulfoxide reductase subunit A: LG71_20055; anaerobic dimethyl sulfoxide reductase subunit B: LG71_20050; anaerobic dimethyl sulfoxide reductase subunit C: LG71_20045.
- 3'-Phosphoadenylyl sulfate <=> Adenylyl sulfate. 3'-Phosphoadenylyl sulfate + H2O <=> Adenylyl sulfate + Orthophosphate (R00508, EC 3.1.3.7). Catalysed by 3'(2'), 5'-bisphosphate nucleotidase: LG71_07215.
- O-Succinyl-L-homoserine + Hydrogen sulfide <=> L-Homocysteine + Succinate (R01288, EC 2.5.1.48). Catalysed by cystathionine gamma-synthase: LG71_04695.
- 3-Oxoadipate <=> 3-Oxoadipyl-CoA. Succinyl-CoA + 3-Oxoadipate <=> Succinate + 3-Oxoadipyl-CoA (R02990, EC 2.8.3.6). Catalysed by 3-oxoadipate CoA-transferase, alpha subunit: LG71_16090; 3-oxoadipate CoA-transferase, beta subunit: LG71_16095.
- Thiosulfate <=> Sulfite. Thiosulfate + Cyanide ion <=> Sulfite + Thiocyanate (R01931, EC 2.8.1.1). Catalysed by thiosulfate/3-mercaptopyruvate sulfurtransferase: sseA (LG71_10945); thiosulfate sulfurtransferase: glpE (LG71_03075).
- Parapyruvate <=> Pyruvate. Parapyruvate <=> 2 Pyruvate (R00008, EC 4.1.3.17). Catalysed by 4-hydroxy-4-methyl-2-oxoglutarate aldolase: LG71_16670.
- Carbamoyl phosphate <=> Ammonia + CO2. ATP + Ammonia + HCO3- <=> ADP + Carbamoyl phosphate + H2O (R00150, EC 2.7.2.2). Catalysed by carbamate kinase: LG71_13855.
- D-Glucose 1-phosphate <=> UDP-glucose. UTP + D-Glucose 1-phosphate <=> Diphosphate + UDP-glucose (R00289, EC 2.7.7.9). Catalysed by UTP--glucose-1-phosphate uridylyltransferase: LG71_12930, LG71_15115.
- UDP-glucose <=> UDP-glucuronate. UDP-glucose + H2O + 2 NAD+ <=> UDP-glucuronate + 2 NADH + 2 H+ (R00286, EC 1.1.1.22). Catalysed by UDPglucose 6-dehydrogenase: LG71_13000.
